Fatty acid biosynthesis (unsaturated) in Homo sapiens
Subsystem of ecModel (SysBioChalmers/EnzymeConstrained_humanModels), a genome-scale metabolic model of Homo sapiens. It holds 112 reactions and 12 genes.

- H+ + malonyl-CoA + oleoyl-CoA → pmet_HMR_2305 in the cytosol. (arm), encoded by ELOVL5 or ELOVL1 or ELOVL4 or ELOVL6 or ELOVL2.
- 0.00010288 prot_Q9NYP7 [extracellular] + pmet_HMR_2305 [cytosol] → 3-oxo-11-cis-eicosenoyl-CoA [cytosol] + CO2 [cytosol] + CoA [cytosol]. (No1), encoded by ELOVL5.
- 3-oxo-11-cis-eicosenoyl-CoA [cytosol] + H+ [cytosol] + NADPH [cytosol] + 4.7893e-05 prot_Q53GQ0 [extracellular] → 3(S)-hydroxy-11-cis-eicosenoyl-CoA [cytosol] + NADP+ [cytosol]. (No1), encoded by HSD17B12.
- 3(S)-hydroxy-11-cis-eicosenoyl-CoA → pmet_HMR_2309 in the cytosol. (arm), encoded by HACD3 or HIGD2A or HACD1 or HACD4 or HACD2.
- pmet_HMR_2309 [cytosol] + 6.6138e-11 prot_Q9P035 [extracellular] → H2O [cytosol] + trans,cis-2,11-eicosadienoyl-CoA [cytosol]. (No1), encoded by HACD3.
- H+ [cytosol] + NADPH [cytosol] + trans,cis-2,11-eicosadienoyl-CoA [cytosol] + 0.0016244 prot_Q9NZ01 [extracellular] → (11Z)-eicosenoyl-CoA [cytosol] + NADP+ [cytosol]. (No1), encoded by TECR.
- (11Z)-eicosenoyl-CoA + H+ + malonyl-CoA → pmet_HMR_2315 in the cytosol. (arm), encoded by ELOVL5 or ELOVL1 or ELOVL4 or ELOVL6 or ELOVL2.
- 0.00010288 prot_Q9NYP7 [extracellular] + pmet_HMR_2315 [cytosol] → 3-oxo-13cis-docosenoyl-CoA [cytosol] + CO2 [cytosol] + CoA [cytosol]. (No1), encoded by ELOVL5.
- 3-oxo-13cis-docosenoyl-CoA [cytosol] + H+ [cytosol] + NADPH [cytosol] + 4.7893e-05 prot_Q53GQ0 [extracellular] → 3(S)-hydroxy-13-cis-docosenoyl-CoA [cytosol] + NADP+ [cytosol]. (No1), encoded by HSD17B12.
- 3(S)-hydroxy-13-cis-docosenoyl-CoA → pmet_HMR_2319 in the cytosol. (arm), encoded by HACD3 or HIGD2A or HACD1 or HACD4 or HACD2.
- 6.6138e-11 prot_Q9P035 [extracellular] + pmet_HMR_2319 [cytosol] → H2O [cytosol] + trans,cis-2,13-docosadienoyl-CoA [cytosol]. (No1), encoded by HACD3.
- H+ [cytosol] + NADPH [cytosol] + trans,cis-2,13-docosadienoyl-CoA [cytosol] + 0.0016244 prot_Q9NZ01 [extracellular] → (13Z)-docosenoyl-CoA [cytosol] + NADP+ [cytosol]. (No1), encoded by TECR.
- (13Z)-docosenoyl-CoA + H+ + malonyl-CoA → pmet_HMR_2324 in the cytosol. (arm), encoded by ELOVL5 or ELOVL1 or ELOVL4 or ELOVL6 or ELOVL2.
- 0.00010288 prot_Q9NYP7 [extracellular] + pmet_HMR_2324 [cytosol] → 3-oxo-cis-15-tetracosaenoyl-CoA [cytosol] + CO2 [cytosol] + CoA [cytosol]. (No1), encoded by ELOVL5.
- 3-oxo-cis-15-tetracosaenoyl-CoA [cytosol] + H+ [cytosol] + NADPH [cytosol] + 4.7893e-05 prot_Q53GQ0 [extracellular] → 3(S)-hydroxy-cis-15-tetracosaenoyl-CoA [cytosol] + NADP+ [cytosol]. (No1), encoded by HSD17B12.
- 3(S)-hydroxy-cis-15-tetracosaenoyl-CoA → pmet_HMR_2328 in the cytosol. (arm), encoded by HACD3 or HIGD2A or HACD1 or HACD4 or HACD2.
- 6.6138e-11 prot_Q9P035 [extracellular] + pmet_HMR_2328 [cytosol] → H2O [cytosol] + trans,cis-2,15-tetracosadienoyl-CoA [cytosol]. (No1), encoded by HACD3.
- H+ [cytosol] + NADPH [cytosol] + trans,cis-2,15-tetracosadienoyl-CoA [cytosol] + 0.0016244 prot_Q9NZ01 [extracellular] → (15Z)-tetracosenoyl-CoA [cytosol] + NADP+ [cytosol]. (No1), encoded by TECR.
- (15Z)-tetracosenoyl-CoA + H+ + malonyl-CoA → pmet_HMR_2332 in the cytosol. (arm), encoded by ELOVL5 or ELOVL1 or ELOVL4 or ELOVL6 or ELOVL2.
- 0.00010288 prot_Q9NYP7 [extracellular] + pmet_HMR_2332 [cytosol] → 3-oxo-hexacosenoyl-CoA [cytosol] + CO2 [cytosol] + CoA [cytosol]. (No1), encoded by ELOVL5.
- 3-oxo-hexacosenoyl-CoA [cytosol] + H+ [cytosol] + NADPH [cytosol] + 4.7893e-05 prot_Q53GQ0 [extracellular] → 3(S)-hydroxy-hexacosenoyl-CoA [cytosol] + NADP+ [cytosol]. (No1), encoded by HSD17B12.
- 3(S)-hydroxy-hexacosenoyl-CoA → pmet_HMR_2336 in the cytosol. (arm), encoded by HACD3 or HIGD2A or HACD1 or HACD4 or HACD2.
- 6.6138e-11 prot_Q9P035 [extracellular] + pmet_HMR_2336 [cytosol] → H2O [cytosol] + trans,cis-2,17-hexacosadienoyl-CoA [cytosol]. (No1), encoded by HACD3.
- H+ [cytosol] + NADPH [cytosol] + trans,cis-2,17-hexacosadienoyl-CoA [cytosol] + 0.0016244 prot_Q9NZ01 [extracellular] → hexacosenoyl-CoA [cytosol] + NADP+ [cytosol]. (No1), encoded by TECR.
- 6.6138e-11 prot_Q9BW72 [extracellular] + pmet_HMR_2336 [cytosol] → H2O [cytosol] + trans,cis-2,17-hexacosadienoyl-CoA [cytosol]. (No2), encoded by HIGD2A.
- 6.6138e-11 prot_B0YJ81 [extracellular] + pmet_HMR_2336 [cytosol] → H2O [cytosol] + trans,cis-2,17-hexacosadienoyl-CoA [cytosol]. (No3), encoded by HACD1.
- 6.6138e-11 prot_Q5VWC8 [extracellular] + pmet_HMR_2336 [cytosol] → H2O [cytosol] + trans,cis-2,17-hexacosadienoyl-CoA [cytosol]. (No4), encoded by HACD4.
- 6.6138e-11 prot_Q6Y1H2 [extracellular] + pmet_HMR_2336 [cytosol] → H2O [cytosol] + trans,cis-2,17-hexacosadienoyl-CoA [cytosol]. (No5), encoded by HACD2.
- 0.00010288 prot_Q9BW60 [extracellular] + pmet_HMR_2332 [cytosol] → 3-oxo-hexacosenoyl-CoA [cytosol] + CO2 [cytosol] + CoA [cytosol]. (No2), encoded by ELOVL1.
- 0.00010288 prot_Q9GZR5 [extracellular] + pmet_HMR_2332 [cytosol] → 3-oxo-hexacosenoyl-CoA [cytosol] + CO2 [cytosol] + CoA [cytosol]. (No3), encoded by ELOVL4.
- 0.00010288 prot_Q9H5J4 [extracellular] + pmet_HMR_2332 [cytosol] → 3-oxo-hexacosenoyl-CoA [cytosol] + CO2 [cytosol] + CoA [cytosol]. (No4), encoded by ELOVL6.
- 0.00010288 prot_Q9NXB9 [extracellular] + pmet_HMR_2332 [cytosol] → 3-oxo-hexacosenoyl-CoA [cytosol] + CO2 [cytosol] + CoA [cytosol]. (No5), encoded by ELOVL2.
- 6.6138e-11 prot_Q9BW72 [extracellular] + pmet_HMR_2328 [cytosol] → H2O [cytosol] + trans,cis-2,15-tetracosadienoyl-CoA [cytosol]. (No2), encoded by HIGD2A.
- 6.6138e-11 prot_B0YJ81 [extracellular] + pmet_HMR_2328 [cytosol] → H2O [cytosol] + trans,cis-2,15-tetracosadienoyl-CoA [cytosol]. (No3), encoded by HACD1.
- 6.6138e-11 prot_Q5VWC8 [extracellular] + pmet_HMR_2328 [cytosol] → H2O [cytosol] + trans,cis-2,15-tetracosadienoyl-CoA [cytosol]. (No4), encoded by HACD4.
- 6.6138e-11 prot_Q6Y1H2 [extracellular] + pmet_HMR_2328 [cytosol] → H2O [cytosol] + trans,cis-2,15-tetracosadienoyl-CoA [cytosol]. (No5), encoded by HACD2.
- 0.00010288 prot_Q9BW60 [extracellular] + pmet_HMR_2324 [cytosol] → 3-oxo-cis-15-tetracosaenoyl-CoA [cytosol] + CO2 [cytosol] + CoA [cytosol]. (No2), encoded by ELOVL1.
- 0.00010288 prot_Q9GZR5 [extracellular] + pmet_HMR_2324 [cytosol] → 3-oxo-cis-15-tetracosaenoyl-CoA [cytosol] + CO2 [cytosol] + CoA [cytosol]. (No3), encoded by ELOVL4.
- 0.00010288 prot_Q9H5J4 [extracellular] + pmet_HMR_2324 [cytosol] → 3-oxo-cis-15-tetracosaenoyl-CoA [cytosol] + CO2 [cytosol] + CoA [cytosol]. (No4), encoded by ELOVL6.
- 0.00010288 prot_Q9NXB9 [extracellular] + pmet_HMR_2324 [cytosol] → 3-oxo-cis-15-tetracosaenoyl-CoA [cytosol] + CO2 [cytosol] + CoA [cytosol]. (No5), encoded by ELOVL2.
- 6.6138e-11 prot_Q9BW72 [extracellular] + pmet_HMR_2319 [cytosol] → H2O [cytosol] + trans,cis-2,13-docosadienoyl-CoA [cytosol]. (No2), encoded by HIGD2A.
- 6.6138e-11 prot_B0YJ81 [extracellular] + pmet_HMR_2319 [cytosol] → H2O [cytosol] + trans,cis-2,13-docosadienoyl-CoA [cytosol]. (No3), encoded by HACD1.
- 6.6138e-11 prot_Q5VWC8 [extracellular] + pmet_HMR_2319 [cytosol] → H2O [cytosol] + trans,cis-2,13-docosadienoyl-CoA [cytosol]. (No4), encoded by HACD4.
- 6.6138e-11 prot_Q6Y1H2 [extracellular] + pmet_HMR_2319 [cytosol] → H2O [cytosol] + trans,cis-2,13-docosadienoyl-CoA [cytosol]. (No5), encoded by HACD2.
- 0.00010288 prot_Q9BW60 [extracellular] + pmet_HMR_2315 [cytosol] → 3-oxo-13cis-docosenoyl-CoA [cytosol] + CO2 [cytosol] + CoA [cytosol]. (No2), encoded by ELOVL1.
- 0.00010288 prot_Q9GZR5 [extracellular] + pmet_HMR_2315 [cytosol] → 3-oxo-13cis-docosenoyl-CoA [cytosol] + CO2 [cytosol] + CoA [cytosol]. (No3), encoded by ELOVL4.
- 0.00010288 prot_Q9H5J4 [extracellular] + pmet_HMR_2315 [cytosol] → 3-oxo-13cis-docosenoyl-CoA [cytosol] + CO2 [cytosol] + CoA [cytosol]. (No4), encoded by ELOVL6.
- 0.00010288 prot_Q9NXB9 [extracellular] + pmet_HMR_2315 [cytosol] → 3-oxo-13cis-docosenoyl-CoA [cytosol] + CO2 [cytosol] + CoA [cytosol]. (No5), encoded by ELOVL2.
- pmet_HMR_2309 [cytosol] + 6.6138e-11 prot_Q9BW72 [extracellular] → H2O [cytosol] + trans,cis-2,11-eicosadienoyl-CoA [cytosol]. (No2), encoded by HIGD2A.
- 6.6138e-11 prot_B0YJ81 [extracellular] + pmet_HMR_2309 [cytosol] → H2O [cytosol] + trans,cis-2,11-eicosadienoyl-CoA [cytosol]. (No3), encoded by HACD1.
- pmet_HMR_2309 [cytosol] + 6.6138e-11 prot_Q5VWC8 [extracellular] → H2O [cytosol] + trans,cis-2,11-eicosadienoyl-CoA [cytosol]. (No4), encoded by HACD4.
- 6.6138e-11 prot_Q6Y1H2 [extracellular] + pmet_HMR_2309 [cytosol] → H2O [cytosol] + trans,cis-2,11-eicosadienoyl-CoA [cytosol]. (No5), encoded by HACD2.
- 0.00010288 prot_Q9BW60 [extracellular] + pmet_HMR_2305 [cytosol] → 3-oxo-11-cis-eicosenoyl-CoA [cytosol] + CO2 [cytosol] + CoA [cytosol]. (No2), encoded by ELOVL1.
- 0.00010288 prot_Q9GZR5 [extracellular] + pmet_HMR_2305 [cytosol] → 3-oxo-11-cis-eicosenoyl-CoA [cytosol] + CO2 [cytosol] + CoA [cytosol]. (No3), encoded by ELOVL4.
- 0.00010288 prot_Q9H5J4 [extracellular] + pmet_HMR_2305 [cytosol] → 3-oxo-11-cis-eicosenoyl-CoA [cytosol] + CO2 [cytosol] + CoA [cytosol]. (No4), encoded by ELOVL6.
- 0.00010288 prot_Q9NXB9 [extracellular] + pmet_HMR_2305 [cytosol] → 3-oxo-11-cis-eicosenoyl-CoA [cytosol] + CO2 [cytosol] + CoA [cytosol]. (No5), encoded by ELOVL2.
- cis-vaccenoyl-CoA + H+ + malonyl-CoA → pmet_HMR_2342 in the cytosol. (arm), encoded by ELOVL5 or ELOVL1 or ELOVL4 or ELOVL6 or ELOVL2.
- 0.00010288 prot_Q9NYP7 [extracellular] + pmet_HMR_2342 [cytosol] → 3-oxo-13-cis-eicosenoyl-CoA [cytosol] + CO2 [cytosol] + CoA [cytosol]. (No1), encoded by ELOVL5.
- 3-oxo-13-cis-eicosenoyl-CoA [cytosol] + H+ [cytosol] + NADPH [cytosol] + 4.7893e-05 prot_Q53GQ0 [extracellular] → 3(S)-hydroxy-13-cis-eicosenoyl-CoA [cytosol] + NADP+ [cytosol]. (No1), encoded by HSD17B12.
- 3(S)-hydroxy-13-cis-eicosenoyl-CoA → pmet_HMR_2344 in the cytosol. (arm), encoded by HACD3 or HIGD2A or HACD1 or HACD4 or HACD2.
- 6.6138e-11 prot_Q9P035 [extracellular] + pmet_HMR_2344 [cytosol] → H2O [cytosol] + trans,cis-2,13-eicosadienoyl-CoA [cytosol]. (No1), encoded by HACD3.
- H+ [cytosol] + NADPH [cytosol] + trans,cis-2,13-eicosadienoyl-CoA [cytosol] + 0.0016244 prot_Q9NZ01 [extracellular] → (13Z)-eicosenoyl-CoA [cytosol] + NADP+ [cytosol]. (No1), encoded by TECR.
- 6.6138e-11 prot_Q9BW72 [extracellular] + pmet_HMR_2344 [cytosol] → H2O [cytosol] + trans,cis-2,13-eicosadienoyl-CoA [cytosol]. (No2), encoded by HIGD2A.
- 6.6138e-11 prot_B0YJ81 [extracellular] + pmet_HMR_2344 [cytosol] → H2O [cytosol] + trans,cis-2,13-eicosadienoyl-CoA [cytosol]. (No3), encoded by HACD1.
- 6.6138e-11 prot_Q5VWC8 [extracellular] + pmet_HMR_2344 [cytosol] → H2O [cytosol] + trans,cis-2,13-eicosadienoyl-CoA [cytosol]. (No4), encoded by HACD4.
- 6.6138e-11 prot_Q6Y1H2 [extracellular] + pmet_HMR_2344 [cytosol] → H2O [cytosol] + trans,cis-2,13-eicosadienoyl-CoA [cytosol]. (No5), encoded by HACD2.
- 0.00010288 prot_Q9BW60 [extracellular] + pmet_HMR_2342 [cytosol] → 3-oxo-13-cis-eicosenoyl-CoA [cytosol] + CO2 [cytosol] + CoA [cytosol]. (No2), encoded by ELOVL1.
- 0.00010288 prot_Q9GZR5 [extracellular] + pmet_HMR_2342 [cytosol] → 3-oxo-13-cis-eicosenoyl-CoA [cytosol] + CO2 [cytosol] + CoA [cytosol]. (No3), encoded by ELOVL4.
- 0.00010288 prot_Q9H5J4 [extracellular] + pmet_HMR_2342 [cytosol] → 3-oxo-13-cis-eicosenoyl-CoA [cytosol] + CO2 [cytosol] + CoA [cytosol]. (No4), encoded by ELOVL6.
- 0.00010288 prot_Q9NXB9 [extracellular] + pmet_HMR_2342 [cytosol] → 3-oxo-13-cis-eicosenoyl-CoA [cytosol] + CO2 [cytosol] + CoA [cytosol]. (No5), encoded by ELOVL2.
- (7Z)-octadecenoyl-CoA + H+ + malonyl-CoA → pmet_HMR_2347 in the cytosol. (arm), encoded by ELOVL5 or ELOVL1 or ELOVL4 or ELOVL6 or ELOVL2.
- 0.00010288 prot_Q9NYP7 [extracellular] + pmet_HMR_2347 [cytosol] → 3-oxo-9-cis-eicosenoyl-CoA [cytosol] + CO2 [cytosol] + CoA [cytosol]. (No1), encoded by ELOVL5.
- 3-oxo-9-cis-eicosenoyl-CoA [cytosol] + H+ [cytosol] + NADPH [cytosol] + 4.7893e-05 prot_Q53GQ0 [extracellular] → 3(S)-hydroxy-9-cis-eicosenoyl-CoA [cytosol] + NADP+ [cytosol]. (No1), encoded by HSD17B12.
- 3(S)-hydroxy-9-cis-eicosenoyl-CoA → pmet_HMR_2349 in the cytosol. (arm), encoded by HACD3 or HIGD2A or HACD1 or HACD4 or HACD2.
- 6.6138e-11 prot_Q9P035 [extracellular] + pmet_HMR_2349 [cytosol] → H2O [cytosol] + trans,cis-2,9-eicosadienoyl-CoA [cytosol]. (No1), encoded by HACD3.
- H+ [cytosol] + NADPH [cytosol] + trans,cis-2,9-eicosadienoyl-CoA [cytosol] + 0.0016244 prot_Q9NZ01 [extracellular] → 9-eicosenoyl-CoA [cytosol] + NADP+ [cytosol]. (No1), encoded by TECR.
- 9-eicosenoyl-CoA + H+ + malonyl-CoA → pmet_HMR_2353 in the cytosol. (arm), encoded by ELOVL5 or ELOVL1 or ELOVL4 or ELOVL6 or ELOVL2.
- 0.00010288 prot_Q9NYP7 [extracellular] + pmet_HMR_2353 [cytosol] → 3-oxo-11cis-docosenoyl-CoA [cytosol] + CO2 [cytosol] + CoA [cytosol]. (No1), encoded by ELOVL5.
- 3-oxo-11cis-docosenoyl-CoA [cytosol] + H+ [cytosol] + NADPH [cytosol] + 4.7893e-05 prot_Q53GQ0 [extracellular] → 3(S)-hydroxy-11-cis-docosenoyl-CoA [cytosol] + NADP+ [cytosol]. (No1), encoded by HSD17B12.
- 3(S)-hydroxy-11-cis-docosenoyl-CoA → pmet_HMR_2355 in the cytosol. (arm), encoded by HACD3 or HIGD2A or HACD1 or HACD4 or HACD2.
- 6.6138e-11 prot_Q9P035 [extracellular] + pmet_HMR_2355 [cytosol] → H2O [cytosol] + trans,cis-2,11-docosadienoyl-CoA [cytosol]. (No1), encoded by HACD3.
- H+ [cytosol] + NADPH [cytosol] + trans,cis-2,11-docosadienoyl-CoA [cytosol] + 0.0016244 prot_Q9NZ01 [extracellular] → (11Z)-docosenoyl-CoA [cytosol] + NADP+ [cytosol]. (No1), encoded by TECR.
- 6.6138e-11 prot_Q9BW72 [extracellular] + pmet_HMR_2355 [cytosol] → H2O [cytosol] + trans,cis-2,11-docosadienoyl-CoA [cytosol]. (No2), encoded by HIGD2A.
- 6.6138e-11 prot_B0YJ81 [extracellular] + pmet_HMR_2355 [cytosol] → H2O [cytosol] + trans,cis-2,11-docosadienoyl-CoA [cytosol]. (No3), encoded by HACD1.
- 6.6138e-11 prot_Q5VWC8 [extracellular] + pmet_HMR_2355 [cytosol] → H2O [cytosol] + trans,cis-2,11-docosadienoyl-CoA [cytosol]. (No4), encoded by HACD4.
- 6.6138e-11 prot_Q6Y1H2 [extracellular] + pmet_HMR_2355 [cytosol] → H2O [cytosol] + trans,cis-2,11-docosadienoyl-CoA [cytosol]. (No5), encoded by HACD2.
- 0.00010288 prot_Q9BW60 [extracellular] + pmet_HMR_2353 [cytosol] → 3-oxo-11cis-docosenoyl-CoA [cytosol] + CO2 [cytosol] + CoA [cytosol]. (No2), encoded by ELOVL1.
- 0.00010288 prot_Q9GZR5 [extracellular] + pmet_HMR_2353 [cytosol] → 3-oxo-11cis-docosenoyl-CoA [cytosol] + CO2 [cytosol] + CoA [cytosol]. (No3), encoded by ELOVL4.
- 0.00010288 prot_Q9H5J4 [extracellular] + pmet_HMR_2353 [cytosol] → 3-oxo-11cis-docosenoyl-CoA [cytosol] + CO2 [cytosol] + CoA [cytosol]. (No4), encoded by ELOVL6.
- 0.00010288 prot_Q9NXB9 [extracellular] + pmet_HMR_2353 [cytosol] → 3-oxo-11cis-docosenoyl-CoA [cytosol] + CO2 [cytosol] + CoA [cytosol]. (No5), encoded by ELOVL2.
- 6.6138e-11 prot_Q9BW72 [extracellular] + pmet_HMR_2349 [cytosol] → H2O [cytosol] + trans,cis-2,9-eicosadienoyl-CoA [cytosol]. (No2), encoded by HIGD2A.
- 6.6138e-11 prot_B0YJ81 [extracellular] + pmet_HMR_2349 [cytosol] → H2O [cytosol] + trans,cis-2,9-eicosadienoyl-CoA [cytosol]. (No3), encoded by HACD1.
- 6.6138e-11 prot_Q5VWC8 [extracellular] + pmet_HMR_2349 [cytosol] → H2O [cytosol] + trans,cis-2,9-eicosadienoyl-CoA [cytosol]. (No4), encoded by HACD4.
- 6.6138e-11 prot_Q6Y1H2 [extracellular] + pmet_HMR_2349 [cytosol] → H2O [cytosol] + trans,cis-2,9-eicosadienoyl-CoA [cytosol]. (No5), encoded by HACD2.
- 0.00010288 prot_Q9BW60 [extracellular] + pmet_HMR_2347 [cytosol] → 3-oxo-9-cis-eicosenoyl-CoA [cytosol] + CO2 [cytosol] + CoA [cytosol]. (No2), encoded by ELOVL1.
- 0.00010288 prot_Q9GZR5 [extracellular] + pmet_HMR_2347 [cytosol] → 3-oxo-9-cis-eicosenoyl-CoA [cytosol] + CO2 [cytosol] + CoA [cytosol]. (No3), encoded by ELOVL4.
- 0.00010288 prot_Q9H5J4 [extracellular] + pmet_HMR_2347 [cytosol] → 3-oxo-9-cis-eicosenoyl-CoA [cytosol] + CO2 [cytosol] + CoA [cytosol]. (No4), encoded by ELOVL6.
- 0.00010288 prot_Q9NXB9 [extracellular] + pmet_HMR_2347 [cytosol] → 3-oxo-9-cis-eicosenoyl-CoA [cytosol] + CO2 [cytosol] + CoA [cytosol]. (No5), encoded by ELOVL2.
- (6Z,9Z)-octadecadienoyl-CoA + H+ + malonyl-CoA → pmet_HMR_2361 in the cytosol. (arm), encoded by ELOVL5 or ELOVL1 or ELOVL4 or ELOVL6 or ELOVL2.
- 0.00010288 prot_Q9NYP7 [extracellular] + pmet_HMR_2361 [cytosol] → 3-oxo-eicosadienoyl-CoA [cytosol] + CO2 [cytosol] + CoA [cytosol]. (No1), encoded by ELOVL5.
- 3-oxo-eicosadienoyl-CoA [cytosol] + H+ [cytosol] + NADPH [cytosol] + 4.7893e-05 prot_Q53GQ0 [extracellular] → 3(S)-hydroxy-3-oxo-eicosadienoyl-CoA [cytosol] + NADP+ [cytosol]. (No1), encoded by HSD17B12.
- 3(S)-hydroxy-3-oxo-eicosadienoyl-CoA → pmet_HMR_2363 in the cytosol. (arm), encoded by HACD3 or HIGD2A or HACD1 or HACD4 or HACD2.
- 6.6138e-11 prot_Q9P035 [extracellular] + pmet_HMR_2363 [cytosol] → H2O [cytosol] + trans,cis-2,8,11-eicosatrienoyl-CoA [cytosol]. (No1), encoded by HACD3.
- H+ [cytosol] + NADPH [cytosol] + trans,cis-2,8,11-eicosatrienoyl-CoA [cytosol] + 0.0016244 prot_Q9NZ01 [extracellular] → (8Z,11Z)-eicosadienoyl-CoA [cytosol] + NADP+ [cytosol]. (No1), encoded by TECR.
- 6.6138e-11 prot_Q9BW72 [extracellular] + pmet_HMR_2363 [cytosol] → H2O [cytosol] + trans,cis-2,8,11-eicosatrienoyl-CoA [cytosol]. (No2), encoded by HIGD2A.
- 6.6138e-11 prot_B0YJ81 [extracellular] + pmet_HMR_2363 [cytosol] → H2O [cytosol] + trans,cis-2,8,11-eicosatrienoyl-CoA [cytosol]. (No3), encoded by HACD1.
- 6.6138e-11 prot_Q5VWC8 [extracellular] + pmet_HMR_2363 [cytosol] → H2O [cytosol] + trans,cis-2,8,11-eicosatrienoyl-CoA [cytosol]. (No4), encoded by HACD4.
- 6.6138e-11 prot_Q6Y1H2 [extracellular] + pmet_HMR_2363 [cytosol] → H2O [cytosol] + trans,cis-2,8,11-eicosatrienoyl-CoA [cytosol]. (No5), encoded by HACD2.
- 0.00010288 prot_Q9BW60 [extracellular] + pmet_HMR_2361 [cytosol] → 3-oxo-eicosadienoyl-CoA [cytosol] + CO2 [cytosol] + CoA [cytosol]. (No2), encoded by ELOVL1.
- 0.00010288 prot_Q9GZR5 [extracellular] + pmet_HMR_2361 [cytosol] → 3-oxo-eicosadienoyl-CoA [cytosol] + CO2 [cytosol] + CoA [cytosol]. (No3), encoded by ELOVL4.
- 0.00010288 prot_Q9H5J4 [extracellular] + pmet_HMR_2361 [cytosol] → 3-oxo-eicosadienoyl-CoA [cytosol] + CO2 [cytosol] + CoA [cytosol]. (No4), encoded by ELOVL6.
- 0.00010288 prot_Q9NXB9 [extracellular] + pmet_HMR_2361 [cytosol] → 3-oxo-eicosadienoyl-CoA [cytosol] + CO2 [cytosol] + CoA [cytosol]. (No5), encoded by ELOVL2.

Genes: ELOVL5, ELOVL1, ELOVL4, ELOVL6, ELOVL2, HSD17B12, HACD3, HIGD2A, HACD1, HACD4, HACD2, TECR